One subsystem of KBase model GCF_001021025.1, a genome-scale metabolic model of Corynebacterium epidermidicanis: 6 reactions and 4 genes.
The model file names no subsystems; reactions are grouped by the subsystem or pathway that their identifiers have in BiGG, VMH, KEGG or MetaCyc, so a group may be only a fragment of its pathway.

reaction | equation | compartment | EC | gene rule | PMID
Maltose alpha-D-glucosylmutase | Maltose <-> TRHL | cytosol | 5.4.99.16 | CEPID_RS08680 | -
ATP:alpha-D-glucose-1-phosphate adenylyltransferase | ATP + Glucose-1-phosphate <-> PPi + ADPglucose | cytosol | 2.7.7.27 | CEPID_RS04580 | -
Trehalose-6-phosphate phosphohydrolase | H2O + Trehalose 6-phosphate -> Phosphate + TRHL | cytosol | 3.1.3.12 | CEPID_RS10280 | -
Amylomaltase (maltotriose) | Maltose + Amylotriose <-> D-Glucose + Maltotetraose | cytosol | 2.4.1.25, 2.4.1.8, 3.2.1.20 | CEPID_RS08665 | -
Amylomaltase (maltotetraose) | Maltose + Maltotetraose <-> D-Glucose + Maltopentaose | cytosol | 2.4.1.25, 2.4.1.8, 3.2.1.20 | CEPID_RS08665 | -
Amylomaltase (maltopentaose) | Maltose + Maltopentaose <-> D-Glucose + Maltohexaose | cytosol | 2.4.1.25, 2.4.1.8, 3.2.1.20 | CEPID_RS08665 | -

Genes: CEPID_RS08665, CEPID_RS08680, CEPID_RS04580, CEPID_RS10280

Subsystem: Starch and sucrose metabolism